One subsystem of E. coli iJR904 (bioasp/meneco-pp), a genome-scale metabolic model of an organism or community that the file does not name: 140 reactions.
The model file names no subsystems; reactions are grouped by the subsystem or pathway that their identifiers have in BiGG, VMH, KEGG or MetaCyc, so a group may be only a fragment of its pathway.

1. 2-dehydro-D-gluconate reductase (NADH)
   2-Dehydro-D-gluconate + H+ + NADH => D-Gluconate + NAD+  (cytosol)

2. 5-dehydro-D-gluconate reductase, EC 1.1.1, 1.1.1.69
   5-Dehydro-D-gluconate + H+ + NADPH <=> NADP+ + D-Gluconate  (cytosol)

3. Gluconokinase, EC 2.7.1.12
   ATP C10H12N5O13P3 + D-Gluconate => ADP C10H12N5O10P2 + H+ + 6-Phospho-D-gluconate  (cytosol)

4. 2-dehydro-D-gluconate reductase (NADPH), EC 1.1.1.215
   2-Dehydro-D-gluconate + H+ + NADPH => NADP+ + D-Gluconate  (cytosol)

5. 3-hydroxycinnamate hydroxylase, EC 1.14.13.127
   3-hydroxycinnamic acid + H+ + NADH + O2 => 2,3-dihydroxicinnamic acid + H2O + NAD+  (cytosol)

6. 2,3-dihydroxycinnamate 1,2-dioxygenase, EC 1.13.11.16
   2,3-dihydroxicinnamic acid + O2 => H+ + 2-hydroxy-6-ketononatrienedioate  (cytosol)

7. 2-hydroxy-6-ketononotrienedioate hydrolase, EC 3.7.1.14
   H2O + 2-hydroxy-6-ketononatrienedioate => H+ + 2-Oxopent-4-enoate + Fumarate  (cytosol)

8. 2-oxopent-4-enoate hydratase, EC 4.2.1.80
   H2O + 2-Oxopent-4-enoate => 4-Hydroxy-2-oxopentanoate  (cytosol)

9. 4-hydroxy-2-oxopentanoate aldolase, EC 4.1.2, 4.1.2.n4, 4.1.3.39
   4-Hydroxy-2-oxopentanoate => Pyruvate + Acetaldehyde  (cytosol)

10. Aldehyde dehydrogenase (acetaldehyde, NAD), EC 1.2.1.3, 1.2.1.5
   Acetaldehyde + H2O + NAD+ => Acetate + 2 H+ + NADH  (cytosol)

11. Methylisocitrate lyase, EC 4.1.3.30
   Methylisocitrate <=> Pyruvate + Succinate  (cytosol)

12. Propanoyl-CoA: succinate CoA-transferase, EC 2.8.3.1
   Propanoyl-CoA + Succinate => Succinyl-CoA + Propionate (n-C3:0)  (cytosol)

13. Acetate-CoA ligase (ADP-forming), EC 6.2.1.13
   ATP C10H12N5O13P3 + CoA + Propionate (n-C3:0) => ADP C10H12N5O10P2 + Propanoyl-CoA + Phosphate  (cytosol)

14. 2-methylcitrate synthase, EC 2.3.3.5
   H2O + Oxaloacetate + Propanoyl-CoA => H+ + 2-Methylcitrate + CoA  (cytosol)

15. 2-methylcitrate dehydratase, EC 4.2.1.79
   2-Methylcitrate => H2O + Cis-2-Methylaconitate  (cytosol)

16. Phosphate acetyltransferase, EC 2.3.1.222, 2.3.1.8
   Phosphate + Propanoyl-CoA => Propanoyl phosphate + CoA  (cytosol)

17. Propionate kinase, EC 2.7.2.15
   ADP C10H12N5O10P2 + Propanoyl phosphate <=> ATP C10H12N5O13P3 + Propionate (n-C3:0)  (cytosol)

18. Methylmalonyl-CoA mutase, EC 5.4.99.2
   Succinyl-CoA => (R)-Methylmalonyl-CoA  (cytosol)

19. Methylmalonyl-CoA epimerase, EC 5.1.99.1
   (R)-Methylmalonyl-CoA <=> (S)-Methylmalonyl-CoA  (cytosol)

20. Methylmalonyl-CoA decarboxylase, EC 4.1.1.41, 4.1.1.9
   H+ + (S)-Methylmalonyl-CoA => CO2 + Propanoyl-CoA  (cytosol)

21. 3-(3-hydroxy-phenyl)propionate hydroxylase, EC 1.14.13.127
   3-(3-hydroxy-phenyl)propionate + H+ + NADH + O2 => H2O + NAD+ + 3-(2,3-Dihydroxyphenyl)propanoate  (cytosol)

22. 2,3-dihydroxypheylpropionate 1,2-dioxygenase, EC 1.13.11.16
   3-(2,3-Dihydroxyphenyl)propanoate + O2 => 2-Hydroxy-6-oxonona-2,4-diene-1,9-dioate + H+  (cytosol)

23. 3-keto-L-gulonate kinase, EC 2.7.1.53
   3-Dehydro-L-gulonate + ATP C10H12N5O13P3 => ADP C10H12N5O10P2 + H+ + 3-keto-L-gulonate-6-phosphate  (cytosol)

24. 3-keto-L-gulonate 6-phosphate decarboxylase, EC 4.1.1.85
   3-keto-L-gulonate-6-phosphate + H+ => CO2 + xu5p-L  (cytosol)

25. L-xylulose 5-phosphate 3-epimerase, EC 5.-.-.-, 5.1.3.22
   xu5p-L => ru5p-L  (cytosol)

26. Arabinose-5-phosphate isomerase, EC 5.3.1.13
   ru5p-D <=> D-Arabinose 5-phosphate  (cytosol)

27. Alpha-amylase
   1,4-alpha-D-glucan => Maltohexaose  (cytosol)

28. Amylomaltase (maltohexaose), EC 2.4.1.25
   Maltose C12H22O11 + Maltohexaose => glc-D + Maltoheptaose  (cytosol)

29. D-glucose O-acetyltransferase, EC 2.3.1.79
   Acetyl-CoA + glc-D <=> acglc-D + CoA  (cytosol)

30. Xylose isomerase, EC 5.3.1.5
   glc-D <=> D-Fructose  (cytosol)

31. Hexokinase (D-fructose:ATP), EC 2.7.1.1, 2.7.1.4
   ATP C10H12N5O13P3 + D-Fructose => ADP C10H12N5O10P2 + H+ + D-Fructose 6-phosphate  (cytosol)

32. Allulose 6-phosphate epimerase, EC 5.1.3, 5.1.3.-
   Allulose 6-phosphate <=> D-Fructose 6-phosphate  (cytosol)

33. Mannitol-1-phosphate 5-dehydrogenase, EC 1.1.1.17
   D-Mannitol 1-phosphate + NAD+ <=> H+ + D-Fructose 6-phosphate + NADH  (cytosol)

34. Mannose-6-phosphate isomerase, EC 5.3.1.8
   D-Mannose 6-phosphate <=> D-Fructose 6-phosphate  (cytosol)

35. Sorbitol-6-phosphate dehydrogenase, EC 1.1.1.140
   NAD+ + D-Sorbitol 6-phosphate <=> H+ + D-Fructose 6-phosphate + NADH  (cytosol)

36. Maltodextrin glucosidase (maltoheptaose), EC 3.2.1.20
   H2O + Maltoheptaose => Maltohexaose + glc-D  (cytosol)

37. Maltodextrin glucosidase (maltohexaose), EC 3.2.1.20
   H2O + Maltohexaose => glc-D + Maltopentaose  (cytosol)

38. Maltodextrin glucosidase (maltopentaose), EC 3.2.1.20, 3.2.1.74
   H2O + Maltopentaose => Maltotetraose + glc-D  (cytosol)

39. Maltodextrin glucosidase (maltotetraose)
   H2O + Maltotetraose => Maltotriose C18H32O16 + glc-D  (cytosol)

40. Amylomaltase (maltotriose), EC 2.4.1.25
   Maltose C12H22O11 + Maltotriose C18H32O16 => Maltotetraose + glc-D  (cytosol)

41. Maltodextrin phosphorylase (maltopentaose), EC 2.4.1.1
   Maltopentaose + Phosphate <=> D-Glucose 1-phosphate + Maltotetraose  (cytosol)

42. Maltodextrin phosphorylase (maltoheptaose), EC 2.4.1.1
   Maltoheptaose + Phosphate <=> Maltohexaose + D-Glucose 1-phosphate  (cytosol)

43. Phosphoglucomutase, EC 5.4.2.2, 5.4.2.5, 5.4.2.8
   D-Glucose 1-phosphate <=> D-Glucose 6-phosphate  (cytosol)

44. Fructoselysine phosphate deglycase
   Fructoselysine Phosphate + H2O <=> D-Glucose 6-phosphate + lys-L  (cytosol)

45. Alpha,alpha-trehalose-phosphate synthase (UDP-forming), EC 2.4.1.15
   D-Glucose 6-phosphate + UDPglucose => Alpha,alpha'-Trehalose 6-phosphate + H+ + UDP C9H11N2O12P2  (cytosol)

46. Trehalose-6-phosphate hydrolase, EC 3.2.1.122, 3.2.1.93
   H2O + Alpha,alpha'-Trehalose 6-phosphate => D-Glucose 6-phosphate + glc-D  (cytosol)

47. Trehalose-phosphatase, EC 3.1.3.12
   H2O + Alpha,alpha'-Trehalose 6-phosphate => Phosphate + Trehalose  (cytosol)

48. Alpha,alpha-trehalase, EC 3.2.1.28
   H2O + Trehalose => 2 glc-D  (cytosol)

49. Maltodextrin glucosidase (maltotriose), EC 3.2.1.20
   H2O + Maltotriose C18H32O16 => glc-D + Maltose C12H22O11  (cytosol)

50. Maltose O-acetyltransferase, EC 2.3.1.79
   Acetyl-CoA + Maltose C12H22O11 <=> Acetyl-maltose + CoA  (cytosol)

51. Arbutin 6-phosphate glucohydrolase, EC 3.2.1.86
   Arbutin 6-phosphate + H2O => D-Glucose 6-phosphate + Hydroquinone  (cytosol)

52. Acetyl-CoA:acetoacetyl-CoA transferase, EC 2.8.3.8, 2.8.3.9
   Acetoacetate + Acetyl-CoA => Acetate + Acetoacetyl-CoA  (cytosol)

53. N-acetyl-D-glucosamine 1-phosphatase (periplasm), EC 3.1.3.10
   N-Acetyl-D-glucosamine 1-phosphate + H2O => Phosphate + N-Acetyl-D-glucosamine  (periplasm)

54. N-acetylmuramate 6-phosphate hydrolase, EC 4.2.1.126
   N-acetylmuramate 6-phosphate + H2O => lac-D + N-Acetyl-D-glucosamine 6-phosphate  (cytosol)

55. N-acetylmannosamine 6-phosphate epimerase, EC 5.1.3.9
   N-Acetyl-D-mannosamine 6-phosphate <=> N-Acetyl-D-glucosamine 6-phosphate  (cytosol)

56. Alcohol dehydrogenase (glycerol), EC 1.1.1.21, 1.1.1.72
   D-Glyceraldehyde + H+ + NADH <=> NAD+ + Glycerol  (cytosol)

57. Glycerol dehydrogenase, EC 1.1.1.6
   Glycerol + NAD+ => H+ + Dihydroxyacetone + NADH  (cytosol)

58. Dihydroxyacetone phosphotransferase, EC 2.7.1.121
   Dihydroxyacetone + Phosphoenolpyruvate => Pyruvate + Dihydroxyacetone phosphate  (cytosol)

59. L-fuculose 1-phosphate aldolase, EC 4.1.2.17
   L-Fuculose 1-phosphate <=> lald-L + Dihydroxyacetone phosphate  (cytosol)

60. Glycerol-3-phosphate dehydrogenase (NADP), EC 1.1.1.94
   Glycerol 3-phosphate + NADP+ <=> H+ + NADPH + Dihydroxyacetone phosphate  (cytosol)

61. Tagatose-bisphosphate aldolase, EC 4.1.2.40
   tagdp-D <=> Glyceraldehyde 3-phosphate + Dihydroxyacetone phosphate  (cytosol)

62. Lactaldehyde dehydrogenase, EC 1.2.1.22
   H2O + lald-L + NAD+ => 2 H+ + lac-L + NADH  (cytosol)

63. Lacaldehyde reductase (S-propane-1,2-diol forming), EC 1.1.1.77
   H+ + lald-L + NADH <=> (S)-Propane-1,2-diol + NAD+  (cytosol)

64. Aldehyde dehydrogenase (butanal, NAD)
   Butanal C4H8O + H2O + NAD+ => Butyrate (n-C4:0) + 2 H+ + NADH  (cytosol)

65. Acetyl-CoA:butyrate-CoA transferase, EC 2.8.3.8
   Acetyl-CoA + Butyrate (n-C4:0) => Acetate + Butanoyl-CoA  (cytosol)

66. Allose kinase, EC 2.7.1.55
   all-D + ATP C10H12N5O13P3 => ADP C10H12N5O10P2 + H+ + D-Allose 6-phosphate  (cytosol)

67. Allose 6-phosphate isomerase, EC 5.3.1.6
   D-Allose 6-phosphate <=> Allulose 6-phosphate  (cytosol)

68. Allantoate amidohydrolase, EC 3.5.3.9
   Allantoate + 2 H2O + 2 H+ => (-)-Ureidoglycolate + CO2 + 2 Ammonium  (cytosol)

69. Altronate hydrolase, EC 4.2.1.7
   D-Altronate => 2-Dehydro-3-deoxy-D-gluconate + H2O  (cytosol)

70. 2-dehydro-3-deoxygluconokinase, EC 2.7.1.178, 2.7.1.45
   2-Dehydro-3-deoxy-D-gluconate + ATP C10H12N5O13P3 => ADP C10H12N5O10P2 + 2-Dehydro-3-deoxy-D-gluconate 6-phosphate + H+  (cytosol)

71. L-ascorbate 6-phosphate lactonase, EC 3.1.1, 3.1.1.-
   L-ascorbate-6-phosphate + H2O => H+ + 3-keto-L-gulonate-6-phosphate  (cytosol)

72. Cytidine hydrolase, EC 3.2.2.3, 3.2.2.8
   Cytidine + H2O => Cytosine + rib-D  (cytosol)

73. 2,3-diaminopropionate amonnia lyase, EC 4.3.1.15
   2,3-diaminopropionate + H2O => Pyruvate + 2 Ammonium  (cytosol)

74. 2,3-dihydroxycinnamate dehydrogenase, EC 1.3.1.87
   Cis-3-(3-carboxyethenyl)-3,5-cyclohexadiene-1,2-diol + NAD+ => H+ + 2,3-dihydroxicinnamic acid + NADH  (cytosol)

75. 2,5-diketo-D-gluconate reductase
   2,5-diketo-D-gluconate + H+ + NADPH => NADP+ + 2-Dehydro-L-gulonate  (cytosol)

76. 2-dehydro-L-gulonate reductase (NADPH)
   2-Dehydro-L-gulonate + H+ + NADPH => NADP+ + idon-L  (cytosol)

77. L-idonate 5-dehydrogenase, EC 1.1.1.264, 1.1.1.366
   5-Dehydro-D-gluconate + H+ + NADH <=> idon-L + NAD+  (cytosol)

78. 2,5-diketo-D-gluconate reductase (NADH)
   2,5-diketo-D-gluconate + H+ + NADH => 5-Dehydro-D-gluconate + NAD+  (cytosol)

79. L-indonate 5-dehydrogenase (NADP), EC 1.1.1.264
   5-Dehydro-D-gluconate + H+ + NADPH => NADP+ + idon-L  (cytosol)

80. 2,5-diketo-D-gluconate reductase (NADPH), EC 1.1.1, 1.1.1.215
   2,5-diketo-D-gluconate + H+ + NADPH => 5-Dehydro-D-gluconate + NADP+  (cytosol)

81. Beta-fructofuranosidase, EC 3.2.1.26
   H2O + Sucrose 6-phosphate => D-Glucose 6-phosphate + D-Fructose  (cytosol)

82. Fructose-1-phosphate kinase, EC 2.7.1.56
   ATP C10H12N5O13P3 + D-Fructose 1-phosphate => ADP C10H12N5O10P2 + H+ + D-Fructose 1,6-bisphosphate  (cytosol)

83. Fructoselysine 3-epimerase
   Psicoselysine <=> Fructoselysine  (cytosol)

84. Fructoselysine Kinase
   ATP C10H12N5O13P3 + Fructoselysine => ADP C10H12N5O10P2 + H+ + Fructoselysine Phosphate  (cytosol)

85. Glycerol-3-phosphatase, EC 3.1.3.2, 3.1.3.21
   Glycerol 3-phosphate + H2O => Phosphate + Glycerol  (cytosol)

86. Glucosamine-6-phosphate deaminase, EC 3.5.99.6
   D-Glucosamine 6-phosphate + H2O => Ammonium + D-Fructose 6-phosphate  (cytosol)

87. Galactarate dehydratase, EC 4.2.1.42
   galct-D => H2O + 5-Dehydro-4-deoxy-D-glucarate  (cytosol)

88. 5-dehydro-4-deoxyglucarate aldolase, EC 4.1.2.20
   5-Dehydro-4-deoxy-D-glucarate => Pyruvate + 2-Hydroxy-3-oxopropanoate  (cytosol)

89. Hydroxypyruvate isomerase, EC 5.3.1.22
   Hydroxypyruvate <=> 2-Hydroxy-3-oxopropanoate  (cytosol)

90. Galactonate dehydratase, EC 4.2.1.140, 4.2.1.6
   galctn-D => 2-Dehydro-3-deoxy-D-galactonate + H2O  (cytosol)

91. 2-dehydro-3-deoxygalactonokinase, EC 2.7.1.178, 2.7.1.58
   2-Dehydro-3-deoxy-D-galactonate + ATP C10H12N5O13P3 => ADP C10H12N5O10P2 + H+ + 2-Dehydro-3-deoxy-D-galactonate 6-phosphate  (cytosol)

92. A-galactosidase (melibiose), EC 3.2.1.22
   H2O + Melibiose C12H22O11 => D-Galactose + glc-D  (cytosol)

93. Galactokinase, EC 2.7.1.6
   ATP C10H12N5O13P3 + D-Galactose <=> ADP C10H12N5O10P2 + H+ + Alpha-D-Galactose 1-phosphate  (cytosol)

94. Galactitol-1-phosphate dehydrogenase, EC 1.1.1.251, 1.1.1.
   Galactitol 1-phosphate + NAD+ <=> H+ + tag6p-D + NADH  (cytosol)

95. Phosphofructokinase, EC 2.7.1.11, 2.7.1.144, 2.7.1.56
   ATP C10H12N5O13P3 + tag6p-D => tagdp-D + ADP C10H12N5O10P2 + H+  (cytosol)

96. Glucuronate isomerase (D-galacturonate), EC 5.3.1.12
   D-Galacturonate <=> D-Tagaturonate  (cytosol)

97. Tagaturonate reductase, EC 1.1.1.58
   D-Altronate + NAD+ <=> H+ + D-Tagaturonate + NADH  (cytosol)

98. Hydroxypyruvate reductase (NADPH), EC 1.1.1, 1.1.1.79, 1.1.1.81
   H+ + Hydroxypyruvate + NADPH => NADP+ + (R)-Glycerate  (cytosol)

99. Acetyl-CoA:hexanoate-CoA transferase, EC 2.8.3.8
   Acetyl-CoA + Hexanoate (n-C6:0) => Acetate + Hexanoyl-CoA (n-C6:0CoA)  (cytosol)

100. B-galactosidase, EC 3.2.1.108, 3.2.1.23
   H2O + Lactose C12H22O11 => D-Galactose + glc-D  (cytosol)

101. B-galactosidase, EC 3.2.1.108, 3.2.1.23
   H2O + Lactose C12H22O11 => glc-D + D-Galactose  (periplasm)

102. Malate decarboxylating oxidoreductase (decarboxylating), EC 1.1.1.83
   mal-D + NAD+ => Pyruvate + CO2 + NADH  (cytosol)

103. Mannonate oxidoreductase, EC 1.1.1.57
   D-Mannonate + NAD+ <=> H+ + D-Fructuronate + NADH  (cytosol)

104. D-mannonate hydrolyase, EC 4.2.1.8
   D-Mannonate => 2-Dehydro-3-deoxy-D-gluconate + H2O  (cytosol)

105. 2-Oxobutanoate formate lyase, EC 2.3.1, 2.3.1.54
   2-Oxobutanoate + CoA => Propanoyl-CoA + Formate  (cytosol)

106. Phenylacetate-CoA ligase, EC 6.2.1.30
   ATP C10H12N5O13P3 + CoA + Phenylacetic acid => Diphosphate + AMP C10H12N5O7P + Phenylacetyl-CoA  (cytosol)

107. Phosphoglycolate phosphatase, EC 3.1.3.18
   2-Phosphoglycolate + H2O => Phosphate + Glycolate C2H3O3  (cytosol)

108. Glycolate oxidase
   Glycolate C2H3O3 + Menaquinone 8 => Menaquinol 8 + Glyoxylate  (cytosol)

109. Glycolate oxidase
   2-Demethylmenaquinone 8 + Glycolate C2H3O3 => 2-Demethylmenaquinol 8 + Glyoxylate  (cytosol)

110. Phytase (periplasm)
   6 H2O + Myo-Inositol hexakisphosphate => 6 Phosphate + Myo-Inositol  (periplasm)

111. Phosphomannomutase, EC 5.4.2.8
   D-Mannose 1-phosphate <=> D-Mannose 6-phosphate  (cytosol)

112. Mannose 6-phosphate phosphatase
   H2O + D-Mannose 6-phosphate => Phosphate + D-Mannose  (cytosol)

113. Hexokinase (D-mannose:ATP), EC 2.7.1.1, 2.7.1.7
   ATP C10H12N5O13P3 + D-Mannose => ADP C10H12N5O10P2 + H+ + D-Mannose 6-phosphate  (cytosol)

114. Phosphopentomutase, EC 5.4.2, 5.4.2.2, 5.4.2.7
   Alpha-D-Ribose 1-phosphate <=> Alpha-D-Ribose 5-phosphate  (cytosol)

115. Phosphopentomutase 2 (deoxyribose), EC 5.4.2.7
   2-Deoxy-D-ribose 1-phosphate <=> 2-Deoxy-D-ribose 5-phosphate  (cytosol)

116. Deoxyribose-phosphate aldolase, EC 4.1.2.4
   2-Deoxy-D-ribose 5-phosphate => Acetaldehyde + Glyceraldehyde 3-phosphate  (cytosol)

117. Phenylpropanoate Dioxygenase, EC 1.14.12.19
   H+ + NADH + O2 + Phenylpropanoate => Cis-3-(3-carboxyethyl)-3,5-cyclohexadiene-1,2-diol + NAD+  (cytosol)

118. 2,3-dihydroxyphenylpropionate dehydrogenase, EC 1.3.1.87
   Cis-3-(3-carboxyethyl)-3,5-cyclohexadiene-1,2-diol + NAD+ => H+ + 3-(2,3-Dihydroxyphenyl)propanoate + NADH  (cytosol)

119. Ribose-1,5-bisphosphokinase, EC 2.7.4.23
   ATP C10H12N5O13P3 + D-Ribose 1,5-bisphosphate => ADP C10H12N5O10P2 + 5-Phospho-alpha-D-ribose 1-diphosphate  (cytosol)

120. L-ribulokinase (L-ribulose), EC 2.7.1.16
   ATP C10H12N5O13P3 + rbl-L => ADP C10H12N5O10P2 + H+ + ru5p-L  (cytosol)

121. L-rhamnose isomerase, EC 5.3.1.14
   L-Rhamnose <=> L-Rhamnulose  (cytosol)

122. Rhamnulokinase, EC 2.7.1.5
   ATP C10H12N5O13P3 + L-Rhamnulose => ADP C10H12N5O10P2 + H+ + L-Rhamnulose 1-phosphate  (cytosol)

123. L(+)-tartrate dehydratase, EC 4.2.1.32
   tartr-L => H2O + Oxaloacetate  (cytosol)

124. Taurine dioxygenase, EC 1.14.11.17
   2-Oxoglutarate + O2 + Taurine C2H7NO3S => Sulfite + CO2 + Succinate + H+ + Aminoacetaldehyde  (cytosol)

125. Alpha,alpha-trehalase (periplasm), EC 3.2.1.28
   H2O + Trehalose => 2 glc-D  (periplasm)

126. UDP-N-acetyl-D-galactosamine pyrophosphohydrolase (periplasm), EC 3.6.1.45
   H2O + UDP-N-acetyl-D-galactosamine => UMP C9H11N2O9P + N-Acetyl-D-galactosamine 1-phosphate + 2 H+  (periplasm)

127. N-acetyl-D-galactosamine 1-phosphatase (periplasm), EC 3.1.3.10
   N-Acetyl-D-galactosamine 1-phosphate + H2O => N-Acetyl-D-galactosamine + Phosphate  (periplasm)

128. UDPgalactose pyrophosphohydrolase, EC 3.6.1.45
   H2O + UDPgalactose => UMP C9H11N2O9P + Alpha-D-Galactose 1-phosphate + 2 H+  (periplasm)

129. D-galactose 1-phosphatase, EC 3.1.3.94
   Alpha-D-Galactose 1-phosphate + H2O => Phosphate + D-Galactose  (periplasm)

130. UDPglucose pyrophosphohydrolase, EC 3.6.1.45, 3.6.1.8, 3.6.1.9
   H2O + UDPglucose => UMP C9H11N2O9P + D-Glucose 1-phosphate + 2 H+  (periplasm)

131. UDP-D-glucuronate pyrophosphohydrolase (periplasm)
   H2O + UDP-D-glucuronate => UMP C9H11N2O9P + D-Glucuronate 1-phosphate + 2 H+  (periplasm)

132. Glucuronate 1-phosphate phosphatase (periplasm)
   D-Glucuronate 1-phosphate + H2O => D-Glucuronate + Phosphate  (periplasm)

133. Uridine hydrolase, EC 3.2.2.3
   H2O + Uridine => rib-D + Uracil  (cytosol)

134. Xylose isomerase, EC 5.3.1.5
   xyl-D <=> xylu-D  (cytosol)

135. Xylulokinase, EC 2.7.1.17
   ATP C10H12N5O13P3 + xylu-D => ADP C10H12N5O10P2 + H+ + xu5p-D  (cytosol)

136. L-xylulokinase, EC 2.7.1.53
   ATP C10H12N5O13P3 + xylu-L => ADP C10H12N5O10P2 + H+ + xu5p-L  (cytosol)

137. Gamma-glutamyl-gamma aminobutyric acid dehydrogenase, EC 1.2.1.-
   Gamma-glutamyl-gamma-butyraldehyde + H2O + NADP+ <=> 2 H+ + NADPH + Gamma-glutamyl-gamma aminobutyric acid  (cytosol)

138. Gamma-glutamyl-gamma-aminobutyric acid hydrolase, EC 3.5.1.94
   Gamma-glutamyl-gamma aminobutyric acid + H2O => glu-L + 4-Aminobutanoate  (cytosol)

139. Gamma glutamyl putrescine synthase, EC 6.3.1.11
   ATP C10H12N5O13P3 + glu-L + Putrescine => ADP C10H12N5O10P2 + H+ + Gamma-glutamyl-putrescine + Phosphate  (cytosol)

140. Gamma glutamyl putrescine oxidase
   Gamma-glutamyl-putrescine + H2O + O2 => Hydrogen peroxide + Ammonium + Gamma-glutamyl-gamma-butyraldehyde  (cytosol)

Subsystem: Alternate Carbon Metabolism